EMBL GEMs Lactobacillus vaginalis DSM 5837 ATCC 49540: Fatty Acid Metabolism
Organism: Lactobacillus vaginalis DSM 5837 ATCC 49540
3 reactions.
The model file names no subsystems; reactions are grouped by the subsystem or pathway that their identifiers have in BiGG, VMH, KEGG or MetaCyc, so a group may be only a fragment of its pathway.

1. FAO10
   ATP + 9 CoA + 7 FAD + 8 H2O + 8 NAD+ + Octadecenoate (n-C18:1) → 9 Acetyl-CoA + AMP + 7 FADH2 + 8 H+ + 8 NADH + Diphosphate  (cytosol)

2. FAS200
   3 H+ + Malonyl-CoA + 2 NADPH + Octadecanoate (n-C18:0) → CO2 + CoA + H2O + 2 NADP+ + Arachidic acid  (cytosol)

3. PLCD
   H2O + Phosphatidyl 1D myo inositol → 1,2-Diacyl-sn-glycerol (dihexadecanoyl, n-C16:0) + H+ + 1D-myo-Inositol 1-phosphate  (cytosol)